Pentose phosphate pathway in Clostridium botulinum
Subsystem of 1491.662 (emmamglass/PATHGENN), a genome-scale metabolic model of Clostridium botulinum. It holds 16 reactions and 34 genes.
The model file names no subsystems; reactions are grouped by the subsystem or pathway that their identifiers have in BiGG, VMH, KEGG or MetaCyc, so a group may be only a fragment of its pathway.
Gene identifiers with a prefix, such as cby:CLM_0351, appear to be sequence matches in KEGG and can belong to other species.

- 2-keto-3-deoxygluconate + ATP ⇌ 2-Dehydro-3-deoxy-D-galactonate 6-phosphate + ADP + H+ in the cytosol. ATP:2-dehydro-3-deoxy-D-gluconate 6-phosphotransferase (EC 2.7.1.45), encoded by cby:CLM_0351.
- D-arabino-6-Phospho-hex-3-ulose ⇌ 6-O-phosphonato-beta-D-fructofuranose in the cytosol. D-Arabino-Hex-3-Ulose-6-Phosphate Isomerase (EC 5.3.1.27), encoded by jeo:JMA_29160 or abi:Aboo_0638 or mew:MSWAN_0109 or metz:METMT2_0042 or spsy:AZE41_09420.
- D-Xylulose5-phosphate + D-Erythrose4-phosphate ⇌ Glyceraldehyde3-phosphate + 6-O-phosphonato-beta-D-fructofuranose in the cytosol. D-Fructose 6-phosphate:D-glyceraldehyde-3-phosphate glycolaldehyde transferase (EC 2.2.1.1), encoded by apv:Apar_0129 or cby:CLM_3856 or cbo:CBO3395.
- deoxyribose-5-phosphate ⇌ Acetaldehyde + Glyceraldehyde3-phosphate in the cytosol. 2-Deoxy-D-Ribose-5-Phosphate Acetaldehyde-Lyase (D-Glyceraldehyde-3-Phosphate-Forming) (EC 4.1.2.4), encoded by tid:Thein_0176 or cby:CLM_1804.
- 2-Keto-3-deoxy-6-phosphogluconate ⇌ Pyruvate + Glyceraldehyde3-phosphate in the cytosol. 2-Dehydro-3-Deoxy-D-Gluconate-6-Phosphate D-Glyceraldehyde-3-Phosphate-Lyase (EC 4.1.2.-, 4.1.2.14), encoded by cby:CLM_0350 or ksk:KSE_64910.
- D-Xylulose5-phosphate + alpha-D-Ribose 5-phosphate ⇌ Sedoheptulose7-phosphate + Glyceraldehyde3-phosphate in the cytosol. Transketolase (EC 2.2.1.1), encoded by apv:Apar_0129 or cby:CLM_3856 or cbo:CBO3395.
- Glyceraldehyde3-phosphate + Sedoheptulose7-phosphate ⇌ D-fructose-6-phosphate + D-Erythrose4-phosphate in the cytosol. Transaldolase (EC 2.2.1.2), encoded by cbo:CBO1292 or cby:CLM_2365 or eac:EAL2_c03680.
- ATP + D-Ribose ⇌ ADP + H+ + ribose-5-phosphate in the cytosol. Ribokinase (EC 2.7.1.15), encoded by mbj:KQ51_01759 or cby:CLM_1805 or pvg:CRN77_11395 or ddc:Dd586_3831.
- ribose-5-phosphate ⇌ D-Ribulose5-phosphate in the cytosol. 5-phosphoribose isomerase (EC 5.3.1.6), encoded by cby:CLM_0187 or twi:Thewi_0157 or pcay:FRD00_24375 or tte:TTE0146.
- 6-Phospho-D-gluconate + NADP ⇌ NADPH + CO2 + D-Ribulose5-phosphate in the cytosol. Phosphogluconate Dehydrogenase (Decarboxylating) (EC 1.1.1.351, 1.1.1.44), encoded by snu:SPNA45_01674 or mkr:MKOR_00050.
- D-Ribulose5-phosphate ⇌ D-Xylulose5-phosphate in the cytosol. Erythrose-4-Phosphate Epimerase (EC 5.1.3.1), encoded by cby:CLM_2802.
- ATP + ribose-5-phosphate ⇌ AMP + H+ + PRPP in the cytosol. 5-phosphoribose pyrophosphorylase (EC 2.7.6.1), encoded by cbo:CBO3544 or llc:LACR_2049.
- deoxyribose-5-phosphate + ADP + H+ ⇌ Thyminose + ATP in the cytosol. Deoxyribokinase (EC 2.7.1.15), encoded by mbj:KQ51_01759 or cby:CLM_1805 or pvg:CRN77_11395 or ddc:Dd586_3831.
- H2O + D-Glyceraldehyde + Oxidizedferredoxin ⇌ 3 H+ + Glycerate + Reducedferredoxin in the cytosol. glyceraldehyde ferredoxin oxidoreductase (EC 1.2.7.5), encoded by cbi:CLJ_B2140.
- ATP + Glycerate ⇌ ADP + H+ + 2-Phospho-D-glycerate in the cytosol. ATP:(R)-glycerate 2-phosphotransferase (EC 2.7.1.-, 2.7.1.165, 2.7.1.31), encoded by cbj:H04402_02248.
- Ribose 1-phosphate ⇌ alpha-D-Ribose 5-phosphate in the cytosol. Phosphoglucomutase (EC 5.4.2.2, 5.4.2.7), encoded by stur:STURON_00823 or cby:CLM_3521 or cbo:CBO3619.